De Novo Triacylglycerol Biosynthesis TG(20:4(5Z,8Z,11Z,14Z)/15:0/22:4(7Z,10Z,13Z,16Z)) (PW139531)

Organism: Mus musculus
Category: Metabolic
Propagated by homology from PW025606

Summary:
A triglyceride (TG, triacylglycerol, TAG, or triacylglyceride) is an ester derived from glycerol and three fatty acids. Triglycerides are the main constituents of body fat in humans and other animals, as well as vegetable fat. They are also present in the blood to enable the bidirectional transference of adipose fat and blood glucose from the liver, and are a major component of human skin oils. (Wikipedia) De novo biosynthesis of triglycerides is also known as the phosphatidic acid pathway, and it is mainly associated with the liver and adipose tissue. All membrane-localized enzymes are coloured dark green in the image. First, dihydroxyacetone phosphate (or glycerone phosphate) from glycolysis is used by the cytosolic enzyme glycerol-3-phosphate dehydrogenase [NAD(+)] to synthesize sn-glycerol 3-phosphate. Second, the mitochondrial outer membrane enzyme glycerol-3-phosphate acyltransferase esterifies an acyl-group to the sn-1 position of sn-glycerol 3-phosphate to form 1-acyl-sn-glycerol 3-phosphate (lysophosphatidic acid or LPA). The next three steps are localized to the endoplasmic reticulum membrane. The enzyme 1-acyl-sn-glycerol-3-phosphate acyltransferase converts LPA into phosphatidic acid (1,2-diacyl-sn-glycerol 3-phosphate) by esterifying an acyl-group to the sn-2 position of the glycerol backbone. Next, magnesium-dependent phosphatidate phosphatase catalyzes the conversion of phosphatidic acid into diacylglycerol. Last, the enzyme diacylglycerol O-acyltransferase synthesizes triacylglycerol from diacylglycerol and a fatty acyl-CoA.

Proteins:
Glycerol-3-phosphate dehydrogenase [NAD(+)], cytoplasmic (Gpd1, P13707); Glycerol-3-phosphate dehydrogenase [NAD(+)], cytoplasmic (Gpd1, Q5DTS5); Glycerol-3-phosphate acyltransferase; 1-acyl-sn-glycerol-3-phosphate acyltransferase

Genes in the diagram:
Gpam, Agpat1, Lpin1, Dgat1

Metabolites:
Adrenoyl-CoA; Arachidonyl-CoA; Coenzyme A; DG(20:4(5Z,8Z,11Z,14Z)/15:0/0:0); Dihydroxyacetone phosphate; Glycerol 3-phosphate; Hydrogen Ion; LysoPA(20:4(5Z,8Z,11Z,14Z)/0:0); NAD; NADH; PA(20:4(5Z,8Z,11Z,14Z)/15:0); Pentadecanoyl-CoA; Phosphate; TG(20:4(5Z,8Z,11Z,14Z)/15:0/22:4(7Z,10Z,13Z,16Z)); Water

Reactions among these elements:
1. Dihydroxyacetone phosphate + NADH => Glycerol 3-phosphate + NAD; enzyme: Glycerol-3-phosphate dehydrogenase [NAD(+)], cytoplasmic (Gpd1)
2. Arachidonyl-CoA + Glycerol 3-phosphate => Coenzyme A + LysoPA(20:4(5Z,8Z,11Z,14Z)/0:0); enzyme: Glycerol-3-phosphate acyltransferase (Gpam)
3. LysoPA(20:4(5Z,8Z,11Z,14Z)/0:0) + Pentadecanoyl-CoA => Coenzyme A + PA(20:4(5Z,8Z,11Z,14Z)/15:0); enzyme: 1-Acyl-sn-glycerol-3-phosphate acyltransferase
4. PA(20:4(5Z,8Z,11Z,14Z)/15:0) + Water => DG(20:4(5Z,8Z,11Z,14Z)/15:0/0:0) + Phosphate; enzyme: Phosphatidate phosphatase
5. DG(20:4(5Z,8Z,11Z,14Z)/15:0/0:0) + Adrenoyl-CoA => TG(20:4(5Z,8Z,11Z,14Z)/15:0/22:4(7Z,10Z,13Z,16Z)) + Coenzyme A; enzyme: Diacylglycerol O-acyltransferase